One subsystem of bin_005 (David-Lee86/min-com-choc), a genome-scale metabolic model of an organism or community that the file does not name: 4 reactions and 8 genes.

- IMP + H2O + NAD+ <=> XMP + NADH + H+ in the cytosol. IMP:NAD+ oxidoreductase, encoded by (bin_005_contig6_17760_18773_+) or (bin_005_contig6_17557_17751_+) or (bin_005_contig6_18793_19797_+).
- XMP + H2O => xanthosine + phosphate in the cytosol. Xanthosine 5'-phosphate phosphohydrolase, encoded by (bin_005_contig21_71985_73331_+) or (bin_005_contig25_74813_75619_-) or (bin_005_contig25_74070_74750_-).
- xanthosine + phosphate <=> xanthine + α-D-ribose-1-phosphate in the cytosol. Xanthosine:orthophosphate ribosyltransferase, encoded by (bin_005_contig23_52846_53274_-) or (bin_005_contig23_53298_53552_-).
- xanthine + NAD+ + H2O <=> urate + NADH + H+ in the cytosol. xanthine:NAD+ oxidoreductase, no gene assigned.

Subsystem: inosine 5'-phosphate degradation